Phospholipid Biosynthesis CL(15:0/10:0/15:0/10:0) (SMP0655193)

Organism: Prevotella pallens ATCC 700821
Category: Metabolite Pathway / Metabolic
Propagated by homology from SMP0001820

Description:
Phospholipids are membrane components in E. coli. The major phospholipids of E. coli are phosphatidylethanolamine, phosphatidylglycerol, and cardiolipin. All phospholipids contain sn-glycerol-3-phosphate esterified with fatty acids at the sn-1 and sn-2 positions. The reaction starts from a glycerone phosphate (dihydroxyacetone phosphate) produced in glycolysis. The glycerone phosphate is transformed into an sn-glycerol 3-phosphate (glycerol 3 phosphate) by NADPH-driven glycerol-3-phosphate dehydrogenase. sn-Glycerol 3-phosphate is transformed to a 1-acyl-sn-glycerol 3-phosphate (lysophosphatidic acid). This can be achieved by an sn-glycerol-3-phosphate acyltransferase that interacts either with a long-chain acyl-CoA or with an acyl-[acp]. The 1-acyl-sn-glycerol 3-phosphate is transformed into a 1,2-diacyl-sn-glycerol 3-phosphate (phosphatidic acid) through a 1-acylglycerol-3-phosphate O-acyltransferase. This compound is then converted into a CPD-diacylglycerol through a CTP phosphatidate cytididyltransferase. CPD-diacylglycerol can be transformed either into an L-1-phosphatidylserine or an L-1-phosphatidylglycerol-phosphate through a phosphatidylserine synthase or a phosphatidylglycerophosphate synthase, respectively. The L-1-phosphatidylserine transforms into L-1-phosphatidylethanolamine through a phosphatidylserine decarboxylase. On the other hand, L-1-phosphatidylglycerol-phosphate gets transformed into an L-1-phosphatidyl-glycerol through a phosphatidylglycerophosphatase. These 2 products combine to produce a cardiolipin and an ethanolamine. The L-1 phosphatidyl-glycerol can also interact with cardiolipin synthase resulting in a glycerol and a cardiolipin.